Cardiolipin Biosynthesis CL(15:0/i-16:0/18:0/i-19:0) (SMP0205168)

Organism: Homo sapiens
Category: Metabolite Pathway / Metabolic

Description:
Cardiolipin (CL) is an important component of the inner mitochondrial membrane where it constitutes about 20% of the total lipid composition. It is essential for the optimal function of numerous enzymes that are involved in mitochondrial energy metabolism (Wikipedia). Cardiolipin biosynthesis occurs mainly in the mitochondria, but there also exists an alternative synthesis route for CDP-diacylglycerol that takes place in the endoplasmic reticulum. This second route may supplement this pathway. All membrane-localized enzymes are coloured dark green in the image. First, dihydroxyacetone phosphate (or glycerone phosphate) from glycolysis is used by the cytosolic enzyme glycerol-3-phosphate dehydrogenase [NAD(+)] to synthesize sn-glycerol 3-phosphate. Second, the mitochondrial outer membrane enzyme glycerol-3-phosphate acyltransferase esterifies an acyl-group to the sn-1 position of sn-glycerol 3-phosphate to form 1-acyl-sn-glycerol 3-phosphate (lysophosphatidic acid or LPA). Third, the enzyme 1-acyl-sn-glycerol-3-phosphate acyltransferase converts LPA into phosphatidic acid (PA or 1,2-diacyl-sn-glycerol 3-phosphate) by esterifying an acyl-group to the sn-2 position of the glycerol backbone. PA is then transferred to the inner mitochondrial membrane to continue cardiolipin synthesis. Fourth, magnesium-dependent phosphatidate cytidylyltransferase catalyzes the conversion of PA into CDP-diacylglycerol. Fifth, CDP-diacylglycerol--glycerol-3-phosphate 3-phosphatidyltransferase synthesizes phosphatidylglycerophosphate (PGP). Sixth, phosphatidylglycerophosphatase and protein-tyrosine phosphatase dephosphorylates PGP to form phosphatidylglycerol (PG). Last, cardiolipin synthase catalyzes the synthesis of cardiolipin by transferring a phosphatidyl group from a second CDP-diacylglycerol to PG. It requires a divalent metal cation cofactor.

References:
PMID 16678169, PMID 21173190, PMID 22409430, PMID 16460752, PMID 24549054, PMID 7772607, PMID 14702039, PMID 17974005